# Cardiolipin Biosynthesis CL(22:6(4Z,7Z,10Z,13Z,16Z,19Z)/18:4(6Z,9Z,12Z,15Z)/18:1(9Z)/20:5(5Z,8Z,11Z,14Z,17Z)) (SMP0245091)

Organism: Homo sapiens
Category: Metabolite Pathway / Metabolic

## Description
Cardiolipin (CL) is an important component of the inner mitochondrial membrane where it constitutes about 20% of the total lipid composition. It is essential for the optimal function of numerous enzymes that are involved in mitochondrial energy metabolism (Wikipedia). Cardiolipin biosynthesis occurs mainly in the mitochondria, but there also exists an alternative synthesis route for CDP-diacylglycerol that takes place in the endoplasmic reticulum. This second route may supplement this pathway. All membrane-localized enzymes are coloured dark green in the image. First, dihydroxyacetone phosphate (or glycerone phosphate) from glycolysis is used by the cytosolic enzyme glycerol-3-phosphate dehydrogenase [NAD(+)] to synthesize sn-glycerol 3-phosphate. Second, the mitochondrial outer membrane enzyme glycerol-3-phosphate acyltransferase esterifies an acyl-group to the sn-1 position of sn-glycerol 3-phosphate to form 1-acyl-sn-glycerol 3-phosphate (lysophosphatidic acid or LPA). Third, the enzyme 1-acyl-sn-glycerol-3-phosphate acyltransferase converts LPA into phosphatidic acid (PA or 1,2-diacyl-sn-glycerol 3-phosphate) by esterifying an acyl-group to the sn-2 position of the glycerol backbone. PA is then transferred to the inner mitochondrial membrane to continue cardiolipin synthesis. Fourth, magnesium-dependent phosphatidate cytidylyltransferase catalyzes the conversion of PA into CDP-diacylglycerol. Fifth, CDP-diacylglycerol--glycerol-3-phosphate 3-phosphatidyltransferase synthesizes phosphatidylglycerophosphate (PGP). Sixth, phosphatidylglycerophosphatase and protein-tyrosine phosphatase dephosphorylates PGP to form phosphatidylglycerol (PG). Last, cardiolipin synthase catalyzes the synthesis of cardiolipin by transferring a phosphatidyl group from a second CDP-diacylglycerol to PG. It requires a divalent metal cation cofactor.

## Proteins
Glycerol-3-phosphate dehydrogenase [NAD(+)], cytoplasmic (GPD1, P21695); 1-Acyl-sn-glycerol-3-phosphate acyltransferase epsilon (AGPAT5, Q9NUQ2); Phosphatidate cytidylyltransferase 2 (CDS2, O95674); CDP-diacylglycerol--glycerol-3-phosphate 3-phosphatidyltransferase, mitochondrial (PGS1, Q32NB8); Phosphatidylglycerophosphatase and protein-tyrosine phosphatase 1 (PTPMT1, Q8WUK0); Cardiolipin synthase (CRLS1, Q9UJA2); Glycerol-3-phosphate acyltransferase

## Genes in the diagram
GPAM

## Metabolites
CDP-DG(18:1(9Z)/20:5(5Z,8Z,11Z,14Z,17Z)); Coenzyme A; Cytidine monophosphate; Cytidine triphosphate; Dihydroxyacetone phosphate; Docosahexaenoyl-CoA; Glycerol 3-phosphate; Hydrogen Ion; LysoPA(22:6(4Z,7Z,10Z,13Z,16Z,19Z)/0:0); NAD; NADH; PA(22:6(4Z,7Z,10Z,13Z,16Z,19Z)/18:4(6Z,9Z,12Z,15Z)); PG(16:0/16:0); Phosphate; Pyrophosphate; Stearidonoyl-CoA; Water

## Reactions among these elements
1. Dihydroxyacetone phosphate + NADH => Glycerol 3-phosphate + NAD; catalysed by Glycerol-3-phosphate dehydrogenase [NAD(+)], cytoplasmic (GPD1)
2. Docosahexaenoyl-CoA + Glycerol 3-phosphate => Coenzyme A + LysoPA(22:6(4Z,7Z,10Z,13Z,16Z,19Z)/0:0); catalysed by Glycerol-3-phosphate acyltransferase (GPAM)

## References
PMID 16678169, PMID 21173190, PMID 22409430, PMID 18238778, PMID 16460752, PMID 24549054, PMID 7772607, PMID 14702039, PMID 17974005